One subsystem of AGORA 1.03 Corynebacterium ulcerans 809, a genome-scale metabolic model of Corynebacterium ulcerans 809: 68 reactions and 5 genes.

1. 3-methylbutanoyl-ACPmalonyl-[acyl-carrier-protein] C-acyltransferase (decarboxylating)
   3-methylbutanoyl-ACP,isovaleryl-ACP + H+ + Malonyl-[acyl-carrier protein] → 5-methyl-3-oxo-hexanoyl-ACP + acyl carrier protein + CO2  (cytosol)
   Genes: unknown gene

2. 5-methyl-3-oxo-hexanoyl-ACPNADP+ oxidoreductase
   5-methyl-3-oxo-hexanoyl-ACP + H+ + NADPH ⇌ 5-methyl-3-hydroxy-hexanoyl-ACP + NADP+  (cytosol)
   Genes: unknown gene

3. 5-methyl-3-hydroxy-hexanoyl-ACP hydro-lyase
   5-methyl-3-hydroxy-hexanoyl-ACP → 5-methyl-trans-hex-2-enoyl-ACP + H2O  (cytosol)
   Genes: unknown gene

4. 5-methyl-trans-hex-2-enoyl-ACPNAD+ oxidoreductase (A-specific)
   5-methyl-trans-hex-2-enoyl-ACP + H+ + NADH → 5-methyl-hexanoyl-ACP + NAD+  (cytosol)
   Genes: unknown gene

5. 5-methyl-hexanoyl-ACPmalonyl-[acyl-carrier-protein] C-acyltransferase (decarboxylating)
   5-methyl-hexanoyl-ACP + H+ + Malonyl-[acyl-carrier protein] → 7-methyl-3-oxo-octanoyl-ACP + acyl carrier protein + CO2  (cytosol)
   Genes: unknown gene

6. 7-methyl-3-oxo-octanoyl-ACPNADP+ oxidoreductase
   7-methyl-3-oxo-octanoyl-ACP + H+ + NADPH ⇌ 7-methyl-3-hydroxy-octanoyl-ACP + NADP+  (cytosol)
   Genes: unknown gene

7. 7-methyl-3-hydroxy-octanoyl-ACP hydro-lyase
   7-methyl-3-hydroxy-octanoyl-ACP → 7-methyl-trans-oct-2-enoyl-ACP + H2O  (cytosol)
   Genes: unknown gene

8. 7-methyl-trans-oct-2-enoyl-ACPNAD+ oxidoreductase (A-specific)
   7-methyl-trans-oct-2-enoyl-ACP + H+ + NADH → 7-methyl-octanoyl-ACP + NAD+  (cytosol)
   Genes: unknown gene

9. 7-methyl-octanoyl-ACPmalonyl-[acyl-carrier-protein] C-acyltransferase (decarboxylating)
   7-methyl-octanoyl-ACP + H+ + Malonyl-[acyl-carrier protein] → 9-methyl-3-oxo-decanoyl-ACP + acyl carrier protein + CO2  (cytosol)
   Genes: unknown gene

10. 9-methyl-3-oxo-decanoyl-ACPNADP+ oxidoreductase
   9-methyl-3-oxo-decanoyl-ACP + H+ + NADPH ⇌ 9-methyl-3-hydroxy-decanoyl-ACP + NADP+  (cytosol)
   Genes: unknown gene

11. 9-methyl-3-hydroxy-decanoyl-ACP hydro-lyase
   9-methyl-3-hydroxy-decanoyl-ACP → 9-methyl-trans-dec-2-enoyl-ACP + H2O  (cytosol)
   Genes: unknown gene

12. 9-methyl-trans-dec-2-enoyl-ACPNAD+ oxidoreductase (A-specific)
   9-methyl-trans-dec-2-enoyl-ACP + H+ + NADH → 9-methyl-decanoyl-ACP + NAD+  (cytosol)
   Genes: unknown gene

13. 9-methyl-decanoyl-ACPmalonyl-[acyl-carrier-protein] C-acyltransferase (decarboxylating)
   9-methyl-decanoyl-ACP + H+ + Malonyl-[acyl-carrier protein] → 11-methyl-3-oxo-dodecanoyl-ACP + acyl carrier protein + CO2  (cytosol)
   Genes: unknown gene

14. 11-methyl-3-oxo-dodecanoyl-ACPNADP+ oxidoreductase
   11-methyl-3-oxo-dodecanoyl-ACP + H+ + NADPH ⇌ 11-methyl-3-hydroxy-dodecanoyl-ACP + NADP+  (cytosol)
   Genes: unknown gene

15. 11-methyl-3-hydroxy-dodecanoyl-ACP hydro-lyase
   11-methyl-3-hydroxy-dodecanoyl-ACP → 11-methyl-trans-dodec-2-enoyl-ACP + H2O  (cytosol)
   Genes: unknown gene

16. 11-methyl-trans-dodec-2-enoyl-ACPNAD+ oxidoreductase (A-specific)
   11-methyl-trans-dodec-2-enoyl-ACP + H+ + NADH → 11-methyl-dodecanoyl-ACP + NAD+  (cytosol)
   Genes: unknown gene

17. 11-methyl-dodecanoyl-ACPmalonyl-[acyl-carrier-protein] C-acyltransferase (decarboxylating)
   11-methyl-dodecanoyl-ACP + H+ + Malonyl-[acyl-carrier protein] → 13-methyl-3-oxo-tetra-decanoyl-ACP + acyl carrier protein + CO2  (cytosol)
   Genes: unknown gene

18. 13-methyl-3-oxo-tetra-decanoyl-ACPNADP+ oxidoreductase
   13-methyl-3-oxo-tetra-decanoyl-ACP + H+ + NADPH ⇌ 13-methyl-3-hydroxy-tetra-decanoyl-ACP + NADP+  (cytosol)
   Genes: unknown gene

19. 13-methyl-3-hydroxy-tetra-decanoyl-ACP hydro-lyase
   13-methyl-3-hydroxy-tetra-decanoyl-ACP → 13-methyl-trans-tetra-dec-2-enoyl-ACP + H2O  (cytosol)
   Genes: unknown gene

20. 13-methyl-trans-tetra-dec-2-enoyl-ACPNAD+ oxidoreductase (A-specific)
   13-methyl-trans-tetra-dec-2-enoyl-ACP + H+ + NADH → 13-methyl-tetra-decanoyl-ACP + NAD+  (cytosol)
   Genes: unknown gene

21. 13-methyl-tetra-decanoyl-ACPmalonyl-[acyl-carrier-protein] C-acyltransferase (decarboxylating)
   13-methyl-tetra-decanoyl-ACP + H+ + Malonyl-[acyl-carrier protein] → 15-methyl-3-oxo-hexa-decanoyl-ACP + acyl carrier protein + CO2  (cytosol)
   Genes: unknown gene

22. 15-methyl-3-oxo-hexa-decanoyl-ACPNADP+ oxidoreductase
   15-methyl-3-oxo-hexa-decanoyl-ACP + H+ + NADPH ⇌ 15-methyl-3-hydroxy-hexa-decanoyl-ACP + NADP+  (cytosol)
   Genes: unknown gene

23. 15-methyl-3-hydroxy-hexa-decanoyl-ACP hydro-lyase
   15-methyl-3-hydroxy-hexa-decanoyl-ACP → 15-methyl-trans-hexa-dec-2-enoyl-ACP + H2O  (cytosol)
   Genes: unknown gene

24. 15-methyl-trans-hexa-dec-2-enoyl-ACPNAD+ oxidoreductase (A-specific)
   15-methyl-trans-hexa-dec-2-enoyl-ACP + H+ + NADH → 15-methyl-hexa-decanoyl-ACP + NAD+  (cytosol)
   Genes: unknown gene

25. acyl-[acyl-carrier-protein] synthetase  (n-C12:0), EC 6.2.1.
   acyl carrier protein + ATP + laurate → AMP + Dodecanoyl-ACP (n-C12:0ACP) + Diphosphate  (cytosol)

26. 4-methyl-3-oxo-hexanoyl-ACPmalonyl-[acyl-carrier-protein] C-acyltransferase (decarboxylating)
   2-methylbutanoyl-ACP,2-methylbutyryl-ACP + H+ + Malonyl-[acyl-carrier protein] → 4-methyl-3-oxo-hexanoyl-ACP + acyl carrier protein + CO2  (cytosol)
   Genes: unknown gene

27. 4-methyl-3-oxo-hexanoyl-ACPNADP+ oxidoreductase
   4-methyl-3-oxo-hexanoyl-ACP + H+ + NADPH ⇌ 4-methyl-3-hydroxy-hexanoyl-ACP + NADP+  (cytosol)
   Genes: unknown gene

28. 4-methyl-3-hydroxy-hexanoyl-ACP hydro-lyase
   4-methyl-3-hydroxy-hexanoyl-ACP → 4-methyl-trans-hex-2-enoyl-ACP + H2O  (cytosol)
   Genes: unknown gene

29. 4-methyl-trans-hex-2-enoyl-ACPNAD+ oxidoreductase (A-specific)
   4-methyl-trans-hex-2-enoyl-ACP + H+ + NADH → 4-methyl-hexanoyl-ACP + NAD+  (cytosol)
   Genes: unknown gene

30. 4-methyl-hexanoyl-ACPmalonyl-[acyl-carrier-protein] C-acyltransferase (decarboxylating)
   4-methyl-hexanoyl-ACP + H+ + Malonyl-[acyl-carrier protein] → 6-methyl-3-oxo-octanoyl-ACP + acyl carrier protein + CO2  (cytosol)
   Genes: unknown gene

31. 6-methyl-3-oxo-octanoyl-ACPNADP+ oxidoreductase
   6-methyl-3-oxo-octanoyl-ACP + H+ + NADPH ⇌ 6-methyl-3-hydroxy-octanoyl-ACP + NADP+  (cytosol)
   Genes: unknown gene

32. 6-methyl-3-hydroxy-octanoyl-ACP hydro-lyase
   6-methyl-3-hydroxy-octanoyl-ACP → 6-methyl-trans-oct-2-enoyl-ACP + H2O  (cytosol)
   Genes: unknown gene

33. 6-methyl-trans-oct-2-enoyl-ACPNAD+ oxidoreductase (A-specific)
   6-methyl-trans-oct-2-enoyl-ACP + H+ + NADH → 6-methyl-octanoyl-ACP + NAD+  (cytosol)
   Genes: unknown gene

34. 6-methyl-octanoyl-ACPmalonyl-[acyl-carrier-protein] C-acyltransferase (decarboxylating)
   6-methyl-octanoyl-ACP + H+ + Malonyl-[acyl-carrier protein] → 8-methyl-3-oxo-decanoyl-ACP + acyl carrier protein + CO2  (cytosol)
   Genes: unknown gene

35. 8-methyl-3-oxo-decanoyl-ACPNADP+ oxidoreductase
   8-methyl-3-oxo-decanoyl-ACP + H+ + NADPH ⇌ 8-methyl-3-hydroxy-decanoyl-ACP + NADP+  (cytosol)
   Genes: unknown gene

36. 8-methyl-3-hydroxy-decanoyl-ACP hydro-lyase
   8-methyl-3-hydroxy-decanoyl-ACP → 8-methyl-trans-dec-2-enoyl-ACP + H2O  (cytosol)
   Genes: unknown gene

37. 8-methyl-trans-dec-2-enoyl-ACPNAD+ oxidoreductase (A-specific)
   8-methyl-trans-dec-2-enoyl-ACP + H+ + NADH → 8-methyl-decanoyl-ACP + NAD+  (cytosol)
   Genes: unknown gene

38. 8-methyl-decanoyl-ACPmalonyl-[acyl-carrier-protein] C-acyltransferase (decarboxylating)
   8-methyl-decanoyl-ACP + H+ + Malonyl-[acyl-carrier protein] → 10-methyl-3-oxo-dodecanoyl-ACP + acyl carrier protein + CO2  (cytosol)
   Genes: unknown gene

39. 10-methyl-3-oxo-dodecanoyl-ACPNADP+ oxidoreductase
   10-methyl-3-oxo-dodecanoyl-ACP + H+ + NADPH ⇌ 10-methyl-3-hydroxy-dodecanoyl-ACP + NADP+  (cytosol)
   Genes: unknown gene

40. 10-methyl-3-hydroxy-dodecanoyl-ACP hydro-lyase
   10-methyl-3-hydroxy-dodecanoyl-ACP → 10-methyl-trans-dodec-2-enoyl-ACP + H2O  (cytosol)
   Genes: unknown gene

41. 10-methyl-trans-dodec-2-enoyl-ACPNAD+ oxidoreductase (A-specific)
   10-methyl-trans-dodec-2-enoyl-ACP + H+ + NADH → 10-methyl-dodecanoyl-ACP + NAD+  (cytosol)
   Genes: unknown gene

42. 10-methyl-dodecanoyl-ACPmalonyl-[acyl-carrier-protein] C-acyltransferase (decarboxylating)
   10-methyl-dodecanoyl-ACP + H+ + Malonyl-[acyl-carrier protein] → 12-methyl-3-oxo-tetra-decanoyl-ACP + acyl carrier protein + CO2  (cytosol)
   Genes: unknown gene

43. 12-methyl-3-oxo-tetra-decanoyl-ACPNADP+ oxidoreductase
   12-methyl-3-oxo-tetra-decanoyl-ACP + H+ + NADPH ⇌ 12-methyl-3-hydroxy-tetra-decanoyl-ACP + NADP+  (cytosol)
   Genes: unknown gene

44. 12-methyl-3-hydroxy-tetra-decanoyl-ACP hydro-lyase
   12-methyl-3-hydroxy-tetra-decanoyl-ACP → 12-methyl-trans-tetra-dec-2-enoyl-ACP + H2O  (cytosol)
   Genes: unknown gene

45. 12-methyl-trans-tetra-dec-2-enoyl-ACPNAD+ oxidoreductase (A-specific)
   12-methyl-trans-tetra-dec-2-enoyl-ACP + H+ + NADH → 12-methyl-tetra-decanoyl-ACP + NAD+  (cytosol)
   Genes: unknown gene

46. 12-methyl-tetra-decanoyl-ACPmalonyl-[acyl-carrier-protein] C-acyltransferase (decarboxylating)
   12-methyl-tetra-decanoyl-ACP + H+ + Malonyl-[acyl-carrier protein] → 14-methyl-3-oxo-hexa-decanoyl-ACP + acyl carrier protein + CO2  (cytosol)
   Genes: unknown gene

47. 14-methyl-3-oxo-hexa-decanoyl-ACPNADP+ oxidoreductase
   14-methyl-3-oxo-hexa-decanoyl-ACP + H+ + NADPH ⇌ 14-methyl-3-hydroxy-hexa-decanoyl-ACP + NADP+  (cytosol)
   Genes: unknown gene

48. 14-methyl-3-hydroxy-hexa-decanoyl-ACP hydro-lyase
   14-methyl-3-hydroxy-hexa-decanoyl-ACP → 14-methyl-trans-hexa-dec-2-enoyl-ACP + H2O  (cytosol)
   Genes: unknown gene

49. 14-methyl-trans-hexa-dec-2-enoyl-ACPNAD+ oxidoreductase (A-specific)
   14-methyl-trans-hexa-dec-2-enoyl-ACP + H+ + NADH → 14-methyl-hexa-decanoyl-ACP + NAD+  (cytosol)
   Genes: unknown gene

50. 3-hydroxyacyl-CoA dehydratase (3-hydroxybutanoyl-CoA), EC 4.2.1.150, 4.2.1.17, 4.2.1.55
   (S)-3-hydroxybutanoyl-CoA(4-) ⇌ crotonoyl-CoA(4-) + H2O  (cytosol)
   Genes: g.3796.peg.1842

51. 3-hydroxyacyl-CoA dehydratase (3-hydroxyisobutyryl-CoA), EC 4.2.1.17
   2-Methylprop-2-enoyl-CoA + H2O → (S)-3-Hydroxyisobutyryl-CoA  (cytosol)
   Genes: g.3796.peg.1842

52. 3-hydroxyacyl-CoA dehydratase (3-hydroxyoctanoyl-CoA), EC 4.2.1.17, 4.2.1.74
   (S)-3-Hydroxyoctanoyl-CoA ⇌ H2O + trans-Oct-2-enoyl-CoA  (cytosol)
   Genes: g.3796.peg.1842

53. 3-hydroxyacyl-CoA dehydratase (3-hydroxydecanoyl-CoA), EC 4.2.1.17, 4.2.1.74
   (S)-3-Hydroxydecanoyl-CoA ⇌ trans-Dec-2-enoyl-CoA + H2O  (cytosol)
   Genes: g.3796.peg.1842

54. 3-hydroxyacyl-CoA dehydratase (3-hydroxydodecanoyl-CoA), EC 4.2.1.17, 4.2.1.74
   (S)-3-Hydroxydodecanoyl-CoA ⇌ trans-Dodec-2-enoyl-CoA + H2O  (cytosol)
   Genes: g.3796.peg.1842

55. 3-hydroxyacyl-CoA dehydratase (3-hydroxytetradecanoyl-CoA), EC 4.2.1.17, 4.2.1.74
   (S)-3-Hydroxytetradecanoyl-CoA ⇌ H2O + trans-Tetradec-2-enoyl-CoA  (cytosol)
   Genes: g.3796.peg.1842

56. 3-hydroxyacyl-CoA dehydratase (3-hydroxyhexadecanoyl-CoA), EC 4.2.1.17, 4.2.1.74
   (S)-3-Hydroxyhexadecanoyl-CoA ⇌ H2O + trans-Hexadec-2-enoyl-CoA  (cytosol)
   Genes: g.3796.peg.1842

57. 2-Methylprop-2-enoyl-CoA (2-Methylbut-2-enoyl-CoA)
   2-methylcrotonoyl-CoA(4-) + H2O ⇌ (2S,3S)-3-hydroxy-2-methylbutanoyl-CoA(4-)  (cytosol)
   Genes: g.3796.peg.1842

58. fatty-acid--CoA ligase (tetradecanoate)
   ATP + CoA + tetradecanoate (n-C14:0) ⇌ AMP + Diphosphate + Tetradecanoyl-CoA (n-C14:0CoA)  (cytosol)
   Genes: g.3796.peg.807 or g.3796.peg.1561 or g.3796.peg.1978 or g.3796.peg.1223

59. fatty-acid--CoA ligase (hexadecanoate), EC 6.2.1.3
   ATP + CoA + Hexadecanoate (n-C16:0) ⇌ AMP + Palmitoyl-CoA (n-C16:0CoA) + Diphosphate  (cytosol)
   Genes: g.3796.peg.1561 or g.3796.peg.807 or g.3796.peg.1223 or g.3796.peg.1978

60. Fatty-Acid- Coenzyme A Ligase (Hexadecenoate)
   ATP + CoA + Hexadecenoate (n-C16:1) ⇌ AMP + Hexadecenoyl-CoA (n-C16:1CoA) + Diphosphate  (cytosol)
   Genes: g.3796.peg.807 or g.3796.peg.1561 or g.3796.peg.1978 or g.3796.peg.1223

61. fatty-acid--CoA ligase (octadecanoate), EC 6.2.1.3
   ATP + CoA + octadecanoate (n-C18:0) ⇌ AMP + Diphosphate + Stearoyl-CoA (n-C18:0CoA)  (cytosol)
   Genes: g.3796.peg.1223 or g.3796.peg.1978 or g.3796.peg.1561 or g.3796.peg.807

62. fatty-acid--CoA ligase (octadecenoate)
   ATP + CoA + octadecenoate (n-C18:1) ⇌ AMP + Octadecenoyl-CoA (n-C18:1CoA) + Diphosphate  (cytosol)
   Genes: g.3796.peg.1978 or g.3796.peg.1223 or g.3796.peg.807 or g.3796.peg.1561

63. fatty-acid--CoA ligase (ANTEISO15)
   ATP + CoA + Fatty acid (Anteiso-C15:0) ⇌ fa4coa,Anteiso-C15:0 CoA Anteisopentadecanoyl-CoA + AMP + Diphosphate  (cytosol)
   Genes: g.3796.peg.807 or g.3796.peg.1561 or g.3796.peg.1978 or g.3796.peg.1223

64. fatty-acid--CoA ligase (ANTEISO17)
   ATP + CoA + Fatty acid (Anteiso-C17:0) ⇌ fa12coa,Anteiso-C17:0 CoA Anteisoheptadecanoyl-CoA + AMP + Diphosphate  (cytosol)
   Genes: g.3796.peg.1223 or g.3796.peg.1978 or g.3796.peg.1561 or g.3796.peg.807

65. fatty-acid--CoA ligase (ISO14)
   ATP + CoA + Fatty acid (Iso-C14:0) ⇌ AMP + fa1coa,Iso-C14:0 CoA Isotetradecanoyl-CoA + Diphosphate  (cytosol)
   Genes: g.3796.peg.807 or g.3796.peg.1561 or g.3796.peg.1978 or g.3796.peg.1223

66. fatty-acid--CoA ligase (ISO15)
   ATP + CoA + Fatty acid (Iso-C15:0) ⇌ AMP + fa3coa,Iso-C15:0 CoA Isopentadecanoyl-CoA + Diphosphate  (cytosol)
   Genes: g.3796.peg.1978 or g.3796.peg.1223 or g.3796.peg.807 or g.3796.peg.1561

67. fatty-acid--CoA ligase (ISO16)
   ATP + CoA + Fatty acid (iso-C16:0) ⇌ AMP + fa6coa,Iso-C16:0 CoA Isohexadecanoyl-CoA + Diphosphate  (cytosol)
   Genes: g.3796.peg.1561 or g.3796.peg.807 or g.3796.peg.1223 or g.3796.peg.1978

68. fatty-acid--CoA ligase (ISO17)
   ATP + CoA + Fatty acid (Iso-C17:0) ⇌ AMP + fa11coa, Iso-C17:0 CoA Isoheptadecanoyl-CoA + Diphosphate  (cytosol)
   Genes: g.3796.peg.1223 or g.3796.peg.1978 or g.3796.peg.1561 or g.3796.peg.807

Subsystem: Fatty acid synthesis